Cysteine and methionine metabolism in Bifidobacteriaceae bacterium VN002
Subsystem of 2026097.4 (emmamglass/Gardnerella_Pangenome), a genome-scale metabolic model of Bifidobacteriaceae bacterium VN002. It holds 15 reactions and 17 genes.
The model file names no subsystems; reactions are grouped by the subsystem or pathway that their identifiers have in BiGG, VMH, KEGG or MetaCyc, so a group may be only a fragment of its pathway.
Gene identifiers with a prefix, such as gvg:HMPREF0421_21032, appear to be sequence matches in KEGG and can belong to other species.

1. Serine Acetyltransferase, EC 2.3.1.30
   Acetyl-CoA + L-Serine <-> O-Acetyl-L-serine + CoA  (cytosol)
   Genes: gvg:HMPREF0421_21032 or mpl:Mpal_1220

2. Cysteine Synthase, EC 2.5.1.47, 2.5.1.65
   H2S + O-Acetyl-L-serine -> Acetate + L-Cysteine  (cytosol)
   Genes: pfla:Pflav_073950 or gvg:HMPREF0421_21031

3. CGT, EC 2.6.1.1, 2.6.1.3
   L-Glutamate + Mercaptopyruvate <-> 2-Oxoglutarate + L-Cysteine  (cytosol)
   Genes: gvg:HMPREF0421_20325

4. L-Cysteate:2-oxoglutarate aminotransferase, EC 2.6.1.1
   L-Cysteate + 2-Oxoglutarate <-> 3-Sulfopyruvate + L-Glutamate  (cytosol)
   Genes: gvg:HMPREF0421_20325

5. 3-Sulfino-L-Alanine:2-Oxoglutarate Aminotransferase, EC 2.6.1.1
   3-Sulfinoalanine + 2-Oxoglutarate <-> 3-Sulfinopyruvate + L-Glutamate  (cytosol)
   Genes: gvg:HMPREF0421_20325

6. 3-Mercaptolactate:NAD+ oxidoreductase, EC 1.1.1.27
   3-Mercaptolactate + NAD <-> Mercaptopyruvate + NADH + H+  (cytosol)
   Genes: gva:HMPREF0424_0663 or gvg:HMPREF0421_20527

7. L-Serine hydro-lyase (deaminating), EC 4.3.1.17
   L-Serine <-> Dehydroalanine + H2O  (cytosol)
   Genes: gvg:HMPREF0421_20456

8. 5'-methylthioadenosine nucleosidase, EC 3.2.2.16, 3.2.2.9
   H2O + 5-Methylthioadenosine <-> 5-Methylthio-D-ribose + Adenine  (cytosol)
   Genes: gvh:HMPREF9231_1176 or gvg:HMPREF0421_20379 or gvh:HMPREF9231_1204

9. S-Adenosyl-L-homocysteine homocysteinylribohydrolase, EC 3.2.2.9
   H2O + S-Adenosyl-homocysteine <-> S-Ribosylhomocysteine + Adenine  (cytosol)
   Genes: gvh:HMPREF9231_1176 or gvg:HMPREF0421_20379 or gvh:HMPREF9231_1204

10. S-(5-deoxy-D-ribos-5-yl)-L-homocysteine homocysteine-lyase[(4S)-4,5-dihydroxypentan-2,3-dione-forming], EC 4.4.1.21
   S-Ribosylhomocysteine -> N-(3-Oxododecanoyl)homoserine lactone + Homocysteine  (cytosol)
   Genes: gvg:HMPREF0421_20913

11. 5-Methyltetrahydropteroyltriglutamate---Homocysteine S-Methyltransferase, EC 2.1.1.14
   Homocysteine + 5-Methyltetrahydropteroyltri-L-glutamate -> L-Methionine + Tetrahydropteroyltri-L-glutamate  (cytosol)
   Genes: gvh:HMPREF9231_0819

12. Methionine Adenosyltransferase, EC 2.5.1.6
   H2O + ATP + L-Methionine -> S-Adenosyl-L-methionine + Phosphate + PPi + H+  (cytosol)
   Genes: gvh:HMPREF9231_0802

13. DNA (cytosine-5-)-methyltransferase, EC 2.1.1.37
   DNA cytosine + S-Adenosyl-L-methionine <-> DNA 5-methylcytosine + S-Adenosyl-homocysteine + H+  (cytosol)
   Genes: plh:VT85_23895

14. ADENOSYLHOMOCYSTEINASE-RXN, EC 3.3.1.1
   S-Adenosyl-homocysteine + H2O <-> Homocysteine + Adenosine  (cytosol)
   Genes: gvg:HMPREF0421_20382

15. 5-Methyltetrahydrofolate:L-homocysteine S-methyltransferase, EC 2.1.1.13
   5-Methyltetrahydrofolate + Homocysteine <-> L-Methionine + Tetrahydrofolate  (cytosol)
   Genes: daa:AKL17_2636

Genes: gvh:HMPREF9231_0819, gvg:HMPREF0421_21032, mpl:Mpal_1220, gvg:HMPREF0421_20382, gvh:HMPREF9231_0802, gva:HMPREF0424_0663, gvg:HMPREF0421_20527, gvg:HMPREF0421_20456, plh:VT85_23895, gvg:HMPREF0421_20325, gvh:HMPREF9231_1176, gvg:HMPREF0421_20379, gvh:HMPREF9231_1204, daa:AKL17_2636, pfla:Pflav_073950, gvg:HMPREF0421_21031, gvg:HMPREF0421_20913